Reactions with no subsystem in an organism or community that the file does not name (part 1 of 2)
Subsystem of Peptostreptococcaceae_MAG_01__testmultiplegenomes_RAST_fbamodel_SEED_model (TheMEMOLab/SalmonMicrobialGenomeAtlas_SMGA), a genome-scale metabolic model of an organism or community that the file does not name. It holds 160 reactions and 126 genes.

- L-Lactate + Ubiquinone-8 => Pyruvate + Ubiquinol-8 in the cytosol_0. lactate oxidation (EC 1.1.2.3), encoded by Peptostreptococcaceae_MAG_01__testmultiplegenomes.RAST.CDS.253.
- Pyruvate + UTP => UDP + Phosphoenolpyruvate + H+ in the cytosol_0. UTP pyruvate 2 O phosphotransferase (EC 2.7.1.40), encoded by Peptostreptococcaceae_MAG_01__testmultiplegenomes.RAST.CDS.2050 or Peptostreptococcaceae_MAG_01__testmultiplegenomes.RAST.CDS.815.
- Pyruvate + CTP => Phosphoenolpyruvate + H+ + CDP in the cytosol_0. CTP pyruvate 2 O phosphotransferase (EC 2.7.1.40), encoded by Peptostreptococcaceae_MAG_01__testmultiplegenomes.RAST.CDS.2050 or Peptostreptococcaceae_MAG_01__testmultiplegenomes.RAST.CDS.815.
- D-Arabinose + Pyruvate => KDO in the cytosol_0. 3 deoxy D manno octulosonate D arabinose lyase pyruvate forming (EC 4.1.2.23), encoded by unknown gene.
- NAD + Dihydrolipoamide <=> NADH + H+ + Lipoamide in the cytosol_0. Dihydrolipoamide:NAD+ oxidoreductase (EC 1.8.1.4), encoded by Peptostreptococcaceae_MAG_01__testmultiplegenomes.RAST.CDS.1647.
- CoA + Myristoyl-ACP <=> Myristoyl-CoA + ACP in the cytosol_0. Acyl carrier protein acetyltransferase, encoded by Peptostreptococcaceae_MAG_01__testmultiplegenomes.RAST.CDS.1376.
- CoA + H+ + Octodecanoyl-ACP <=> strcoa + ACP in the cytosol_0. stearyl-ACP:[acyl-carrier-protein] transferase (EC 2.3.1.3), encoded by Peptostreptococcaceae_MAG_01__testmultiplegenomes.RAST.CDS.1376.
- ACP + ATP + ddca => PPi + AMP + Dodecanoyl-ACP + H+ in the cytosol_0. laurate acyl carrier protein ligase (EC 6.2.1.20), encoded by unknown gene.
- 0.179456 L-Serine + 0.352233 L-Valine + 0.00280616 Ca2+ + 0.0250106 core oligosaccharide lipid A + 0.00280616 CoA + 0.0472019 L-Tryptophan + 0.00280616 TPP + 0.00280616 fe3 + 0.00280616 Menaquinone 8 + 0.00280616 NADP + 0.154519 L-Phenylalanine + 0.127801 L-Methionine + 0.219088 L-Glutamine + 0.0311453 Stearoylcardiolipin (B. subtilis) + 0.0792636 L-Histidine + 0.00280616 Zn2+ + 0.00280616 2-Demethylmenaquinone 8 + 0.00280616 Mn2+ + 0.200831 L-Asparagine + 0.0250106 Peptidoglycan polymer (n subunits) + 40.1102 ATP + 0.246697 L-Arginine + 0.211073 L-Threonine + 0.0225619 dATP + 0.00280616 Cl- + 0.0908319 UTP + 0.0311453 phosphatidylethanolamine dioctadecanoyl + 0.00280616 Pyridoxal phosphate + 0.0841036 CTP + 0.00280616 Heme + 0.00280616 Spermidine + 0.0761465 L-Cysteine + 0.200831 L-Aspartate + 0.00280616 K+ + 0.00280616 S-Adenosyl-L-methionine + 0.0250106 Bactoprenyl diphosphate + 35.5403 H2O + 0.00280616 ACP + Protein biosynthesis + 0.00948624 dCTP + 0.285438 L-Lysine + 0.00280616 Tetrahydrofolate + 0.00280616 Ubiquinone-8 + 0.00280616 Calomide + 0.00280616 Sulfate + 0.00280616 Mg + 0.00280616 Putrescine + 0.0225619 TTP + 0.00948624 dGTP + 0.00280616 NAD + 0.00280616 Riboflavin + 0.50987 Glycine + 0.219088 L-Glutamate + DNA replication + 0.120677 L-Tyrosine + 0.00280616 Siroheme + 0.00280616 Fe2+ + 0.375389 L-Leucine + 0.241799 L-Isoleucine + 0.00280616 GSH + 0.00280616 FAD + RNA transcription + 0.00280616 5-Methyltetrahydrofolate + 0.00280616 BIOT + 0.00280616 Cu2+ + 0.0311453 Phosphatidylglycerol dioctadecanoyl + 0.00280616 10-Formyltetrahydrofolate + 0.427934 L-Alanine + 0.00280616 Co2+ + 0.00280616 UDP-N-acetylglucosamine + 0.184355 L-Proline + 0.00280616 FMN + 0.135407 GTP => 0.00280616 apo-ACP + 0.484614 PPi + 0.00280616 Cobinamide + 40 H+ + 0.00280616 Dimethylbenzimidazole + Biomass + 40 ADP + 0.0250106 Peptidoglycan polymer (n-1 subunits) + 39.9972 Phosphate in the cytosol_0. GramNegativeBiomass auto biomass, no gene assigned.
- Undecaprenyl-diphospho-N-acetylmuramoyl--N-acetylglucosamine-L-ala-D-glu-meso-2-6-diaminopimeloyl-D-ala-D-ala + Peptidoglycan polymer (n-1 subunits) => Peptidoglycan polymer (n subunits) + Bactoprenyl diphosphate in the cytosol_0. Peptidoglycan subunit synthesis, encoded by unknown gene.
- => DNA replication in the cytosol_0. DNA replication, encoded by Peptostreptococcaceae_MAG_01__testmultiplegenomes.RAST.CDS.1263 or (Peptostreptococcaceae_MAG_01__testmultiplegenomes.RAST.CDS.1202 and Peptostreptococcaceae_MAG_01__testmultiplegenomes.RAST.CDS.2255 and (Peptostreptococcaceae_MAG_01__testmultiplegenomes.RAST.CDS.2185 or Peptostreptococcaceae_MAG_01__testmultiplegenomes.RAST.CDS.95) and Peptostreptococcaceae_MAG_01__testmultiplegenomes.RAST.CDS.1631 and Peptostreptococcaceae_MAG_01__testmultiplegenomes.RAST.CDS.1968 and Peptostreptococcaceae_MAG_01__testmultiplegenomes.RAST.CDS.1415 and (Peptostreptococcaceae_MAG_01__testmultiplegenomes.RAST.CDS.1417 or Peptostreptococcaceae_MAG_01__testmultiplegenomes.RAST.CDS.1717 or Peptostreptococcaceae_MAG_01__testmultiplegenomes.RAST.CDS.1651) and Peptostreptococcaceae_MAG_01__testmultiplegenomes.RAST.CDS.1480 and (Peptostreptococcaceae_MAG_01__testmultiplegenomes.RAST.CDS.332 or Peptostreptococcaceae_MAG_01__testmultiplegenomes.RAST.CDS.1632) and Peptostreptococcaceae_MAG_01__testmultiplegenomes.RAST.CDS.906 and Peptostreptococcaceae_MAG_01__testmultiplegenomes.RAST.CDS.739 and (Peptostreptococcaceae_MAG_01__testmultiplegenomes.RAST.CDS.1823 or Peptostreptococcaceae_MAG_01__testmultiplegenomes.RAST.CDS.1602) and Peptostreptococcaceae_MAG_01__testmultiplegenomes.RAST.CDS.1969 and Peptostreptococcaceae_MAG_01__testmultiplegenomes.RAST.CDS.2124) or Peptostreptococcaceae_MAG_01__testmultiplegenomes.RAST.CDS.296.
- H2O + gly-asp-L <=> Glycine + L-Aspartate in the cytosol_0. aminopeptidase (EC 3.4.13.18), encoded by Peptostreptococcaceae_MAG_01__testmultiplegenomes.RAST.CDS.1289.
- H2O + Gly-Phe <=> Glycine + L-Phenylalanine in the cytosol_0. Gly-Phe aminopeptidase (EC 3.4.11.2), encoded by Peptostreptococcaceae_MAG_01__testmultiplegenomes.RAST.CDS.1289.
- H2O + L-alanylglycine <=> Glycine + L-Alanine in the cytosol_0. aminopeptidase (EC 3.4.13.18), encoded by Peptostreptococcaceae_MAG_01__testmultiplegenomes.RAST.CDS.1289.
- H2O + Gly-Tyr <=> Glycine + L-Tyrosine in the cytosol_0. Gly-Try aminopeptidase (EC 3.4.11.2), encoded by Peptostreptococcaceae_MAG_01__testmultiplegenomes.RAST.CDS.1289.
- H2O + Gly-Gln <=> Glycine + L-Glutamine in the cytosol_0. aminopeptidase (EC 3.4.13.18), encoded by Peptostreptococcaceae_MAG_01__testmultiplegenomes.RAST.CDS.1289.
- H2O + Gly-Cys <=> Glycine + L-Cysteine in the cytosol_0. Gly-Cys aminopeptidase (EC 3.4.11.2), encoded by Peptostreptococcaceae_MAG_01__testmultiplegenomes.RAST.CDS.1289.
- H2O + gly-glu-L <=> L-Glutamate + Glycine in the cytosol_0. methionyl aminopeptidase, encoded by Peptostreptococcaceae_MAG_01__testmultiplegenomes.RAST.CDS.1289.
- H2O + ala-L-glu-L <=> L-Glutamate + L-Alanine in the cytosol_0. methionyl aminopeptidase, encoded by Peptostreptococcaceae_MAG_01__testmultiplegenomes.RAST.CDS.1289.
- H2O + ala-L-Thr-L <=> L-Alanine + L-Threonine in the cytosol_0. methionyl aminopeptidase, encoded by Peptostreptococcaceae_MAG_01__testmultiplegenomes.RAST.CDS.1289.
- H2O + Ala-Gln <=> L-Alanine + L-Glutamine in the cytosol_0. aminopeptidase (EC 3.4.13.18), encoded by Peptostreptococcaceae_MAG_01__testmultiplegenomes.RAST.CDS.1289.
- H2O + ala-L-asp-L <=> L-Alanine + L-Aspartate in the cytosol_0. aminopeptidase (EC 3.4.13.18), encoded by Peptostreptococcaceae_MAG_01__testmultiplegenomes.RAST.CDS.1289.
- H2O + Ala-His <=> L-Alanine + L-Histidine in the cytosol_0. aminopeptidase (EC 3.4.13.18), encoded by Peptostreptococcaceae_MAG_01__testmultiplegenomes.RAST.CDS.1289.
- H2O + H+ + met-L-ala-L <=> L-Alanine + L-Methionine in the cytosol_0. methionyl aminopeptidase, encoded by Peptostreptococcaceae_MAG_01__testmultiplegenomes.RAST.CDS.1289.
- H2O + Gly-Met <=> Glycine + L-Methionine in the cytosol_0. aminopeptidase (EC 3.4.13.18), encoded by Peptostreptococcaceae_MAG_01__testmultiplegenomes.RAST.CDS.1289.
- H2O + Gly-Leu <=> Glycine + L-Leucine in the cytosol_0. Gly-Leu aminopeptidase (EC 3.4.11.2), encoded by Peptostreptococcaceae_MAG_01__testmultiplegenomes.RAST.CDS.1289.
- H2O + gly-asn-L <=> Glycine + L-Asparagine in the cytosol_0. methionyl aminopeptidase, encoded by Peptostreptococcaceae_MAG_01__testmultiplegenomes.RAST.CDS.1289.
- UDP-glucose + 1,2-Dianteisopentadecanoyl-sn-glycerol <=> UDP + Monoglucosyl-1,2 dianteisopentadecanoylglycerol in the cytosol_0. anteisopentadecanoyl-UDP-glucosyltransferase (monoglucosyl), encoded by Peptostreptococcaceae_MAG_01__testmultiplegenomes.RAST.CDS.761.
- UDP-glucose + Monoglucosyl-1,2 dianteisopentadecanoylglycerol <=> UDP + Diglucosyl-1,2 dianteisopentadecanoylglycerol in the cytosol_0. anteisopentadecanoyl-UDP-glucosyltransferase (diglucosyl), encoded by Peptostreptococcaceae_MAG_01__testmultiplegenomes.RAST.CDS.761.
- ATP + 1,2-Diacyl-sn-glycerol ditetradec-7-enoyl => ADP + 1,2-ditetradec-7-enoyl-sn-glycerol 3-phosphate in the cytosol_0. diacylglycerol kinase (n-C14:1) (EC 2.7.1.107), encoded by Peptostreptococcaceae_MAG_01__testmultiplegenomes.RAST.CDS.1509.
- CTP + 1,2-ditetradec-7-enoyl-sn-glycerol 3-phosphate => PPi + H+ + CDP-1,2-ditetradec-7-enoylglycerol in the cytosol_0. CDP-diacylglycerol synthetase (n-C14:1) (EC 2.7.7.41), encoded by Peptostreptococcaceae_MAG_01__testmultiplegenomes.RAST.CDS.394.
- Glycerol-3-phosphate + CDP-1,2-ditetradec-7-enoylglycerol <=> CMP + Phosphatidylglycerophosphate ditetradec-7-enoyl in the cytosol_0. Phosphatidylglycerol synthase (n-C14:1) (EC 2.7.8.5), encoded by Peptostreptococcaceae_MAG_01__testmultiplegenomes.RAST.CDS.1268.
- ATP + 1,2-Dianteisoheptadecanoyl-sn-glycerol <=> ADP + 1,2-dianteisoheptadecanoyl-sn-glycerol 3-phosphate in the cytosol_0. anteisoheptadecanoyl-Diacylglycerol kinase (EC 2.7.1.107), encoded by Peptostreptococcaceae_MAG_01__testmultiplegenomes.RAST.CDS.1509.
- CTP + 1,2-dianteisoheptadecanoyl-sn-glycerol 3-phosphate => PPi + H+ + CDP-1,2-dianteisoheptadecanoylglycerol in the cytosol_0. anteisoheptadecanoyl-phosphatidate cytidylyltransferase (EC 2.7.7.41), encoded by Peptostreptococcaceae_MAG_01__testmultiplegenomes.RAST.CDS.394.
- Glycerol-3-phosphate + CDP-1,2-dianteisoheptadecanoylglycerol <=> CMP + Dianteisoheptadecanoylphosphatidylglycerophosphate in the cytosol_0. anteisoheptadecanoyl-CDPdiacylglycerol:sn-glycerol-3-phosphate 3-phosphatidyltransferase (EC 2.7.8.5), encoded by Peptostreptococcaceae_MAG_01__testmultiplegenomes.RAST.CDS.1268.
- 5-methyl-3-hydroxy-hexanoyl-ACP <=> H2O + 5-methyl-trans-hex-2-enoyl-ACP in the cytosol_0. 5-methyl-3-hydroxy-hexanoyl-ACP hydro-lyase (EC 4.2.1.0), encoded by Peptostreptococcaceae_MAG_01__testmultiplegenomes.RAST.CDS.164.
- H2S2O3 + O-Acetyl-L-serine + trdrd => Acetate + H+ + Sulfite + L-Cysteine + trdox in the cytosol_0. O3 acetyl L serine thiosulfate 2 amino 2 carboxyethyltransferase reducing L cysteine forming (EC 2.5.1.47, 2.5.1.49), encoded by Peptostreptococcaceae_MAG_01__testmultiplegenomes.RAST.CDS.1225.
- 7-methyl-3-hydroxy-octanoyl-ACP <=> H2O + 7-methyl-trans-oct-2-enoyl-ACP in the cytosol_0. 7-methyl-3-hydroxy-octanoyl-ACP hydro-lyase (EC 4.2.1.0), encoded by Peptostreptococcaceae_MAG_01__testmultiplegenomes.RAST.CDS.164.
- UDP-glucose + 1,2-Dianteisoheptadecanoyl-sn-glycerol <=> UDP + Monoglucosyl-1,2 dianteisoheptadecanoylglycerol in the cytosol_0. anteisoheptadecanoyl-UDP-glucosyltransferase (monoglucosyl), encoded by Peptostreptococcaceae_MAG_01__testmultiplegenomes.RAST.CDS.761.
- UDP-glucose + Monoglucosyl-1,2 dianteisoheptadecanoylglycerol <=> UDP + Diglucosyl-1,2 dianteisoheptadecanoylglycerol in the cytosol_0. anteisoheptadecanoyl-UDP-glucosyltransferase (diglucosyl), encoded by Peptostreptococcaceae_MAG_01__testmultiplegenomes.RAST.CDS.761.
- H2O + ATP + Selenomethionine => Phosphate + PPi + H+ + Se-Adenosylselenomethionine in the cytosol_0. ATP L selenomethione S adenosyltransferase (EC 2.5.1.6), encoded by Peptostreptococcaceae_MAG_01__testmultiplegenomes.RAST.CDS.1465.
- H2O + gly-pro-L => Glycine + L-Proline in the cytosol_0. methionyl aminopeptidase, encoded by Peptostreptococcaceae_MAG_01__testmultiplegenomes.RAST.CDS.1289.
- O2 + 2 2-Methylbutyryl-CoA => 2 H2O + 2 Tiglyl-CoA in the cytosol_0. (S)-2-methylbutanoyl-CoA:oxygen 2,3-oxidoreductase (EC 1.3.99.2), encoded by Peptostreptococcaceae_MAG_01__testmultiplegenomes.RAST.CDS.861.
- ATP + 1,2-Diisopentadecanoyl-sn-glycerol <=> ADP + 1,2-diisopentadecanoyl-sn-glycerol 3-phosphate in the cytosol_0. isopentadecanoyl-Diacylglycerol kinase (EC 2.7.1.107), encoded by Peptostreptococcaceae_MAG_01__testmultiplegenomes.RAST.CDS.1509.
- CTP + 1,2-diisopentadecanoyl-sn-glycerol 3-phosphate => PPi + H+ + CDP-1,2-diisopentadecanoylglycerol in the cytosol_0. isopentadecanoyl-phosphatidate cytidylyltransferase (EC 2.7.7.41), encoded by Peptostreptococcaceae_MAG_01__testmultiplegenomes.RAST.CDS.394.
- Glycerol-3-phosphate + CDP-1,2-diisopentadecanoylglycerol <=> CMP + Diisopentadecanoylphosphatidylglycerophosphate in the cytosol_0. isopentadecanoyl-CDPdiacylglycerol:sn-glycerol-3-phosphate 3-phosphatidyltransferase (EC 2.7.8.5), encoded by Peptostreptococcaceae_MAG_01__testmultiplegenomes.RAST.CDS.1268.
- ATP + 1,2-Diacyl-sn-glycerol dioctadec-11-enoyl <=> ADP + 1,2-dioctadec-11-enoyl-sn-glycerol 3-phosphate in the cytosol_0. diacylglycerol kinase (n-C18:1) (EC 2.7.1.107), encoded by Peptostreptococcaceae_MAG_01__testmultiplegenomes.RAST.CDS.1509.
- CTP + 1,2-dioctadec-11-enoyl-sn-glycerol 3-phosphate => PPi + H+ + CDP-1,2-dioctadec-11-enoylglycerol in the cytosol_0. CDP-diacylglycerol synthetase (n-C18:1) (EC 2.7.7.41), encoded by Peptostreptococcaceae_MAG_01__testmultiplegenomes.RAST.CDS.394.
- Glycerol-3-phosphate + CDP-1,2-dioctadec-11-enoylglycerol <=> CMP + Phosphatidylglycerophosphate dioctadec-11-enoyl in the cytosol_0. Phosphatidylglycerol synthase (n-C18:1) (EC 2.7.8.5), encoded by Peptostreptococcaceae_MAG_01__testmultiplegenomes.RAST.CDS.1268.
- ATP + 1,2-Diacyl-sn-glycerol dihexadecanoyl => ADP + 1,2-dihexadecanoyl-sn-glycerol 3-phosphate in the cytosol_0. diacylglycerol kinase (n-C16:0) (EC 2.7.1.107), encoded by Peptostreptococcaceae_MAG_01__testmultiplegenomes.RAST.CDS.1509.
- CTP + 1,2-dihexadecanoyl-sn-glycerol 3-phosphate => PPi + H+ + CDP-1,2-dihexadecanoylglycerol in the cytosol_0. CDP-diacylglycerol synthetase (n-C16:0) (EC 2.7.7.41), encoded by Peptostreptococcaceae_MAG_01__testmultiplegenomes.RAST.CDS.394.
- Glycerol-3-phosphate + CDP-1,2-dihexadecanoylglycerol <=> CMP + Phosphatidylglycerophosphate dihexadecanoyl in the cytosol_0. Phosphatidylglycerol synthase (n-C16:0) (EC 2.7.8.5), encoded by Peptostreptococcaceae_MAG_01__testmultiplegenomes.RAST.CDS.1268.
- 11-methyl-3-hydroxy-dodecanoyl-ACP <=> H2O + 11-methyl-trans-dodec-2-enoyl-ACP in the cytosol_0. 11-methyl-3-hydroxy-dodecanoyl-ACP hydro-lyase (EC 4.2.1.0), encoded by Peptostreptococcaceae_MAG_01__testmultiplegenomes.RAST.CDS.164.
- H+ + dATP + GMP <=> GDP + dADP in the cytosol_0. guanylate kinase (GMP:dATP), encoded by Peptostreptococcaceae_MAG_01__testmultiplegenomes.RAST.CDS.2182.
- H2O + Brachiose => 2 D-Glucose in the cytosol_0. Isomaltose 6-alpha-D-glucanohydrolase (EC 3.2.1.10), encoded by Peptostreptococcaceae_MAG_01__testmultiplegenomes.RAST.CDS.1129.
- H2O + Maltotetraose <=> D-Glucose + Amylotriose in the cytosol_0. Maltodextrin glucosidase (maltotetraose), encoded by Peptostreptococcaceae_MAG_01__testmultiplegenomes.RAST.CDS.1129.
- H2O + Maltoheptaose <=> D-Glucose + Maltohexaose in the cytosol_0. Maltodextrin glucosidase (maltoheptaose), encoded by Peptostreptococcaceae_MAG_01__testmultiplegenomes.RAST.CDS.1129.
- Phosphate + Maltohexaose <=> Glucose-1-phosphate + Maltopentaose in the cytosol_0. Maltodextrin phosphorylase (maltohexaose), encoded by Peptostreptococcaceae_MAG_01__testmultiplegenomes.RAST.CDS.377.
- Phosphate + Maltopentaose <=> Glucose-1-phosphate + Maltotetraose in the cytosol_0. Maltodextrin phosphorylase (maltopentaose), encoded by Peptostreptococcaceae_MAG_01__testmultiplegenomes.RAST.CDS.377.
- => RNA transcription in the cytosol_0. RNA transcription, encoded by (Peptostreptococcaceae_MAG_01__testmultiplegenomes.RAST.CDS.1820 or Peptostreptococcaceae_MAG_01__testmultiplegenomes.RAST.CDS.1620) and Peptostreptococcaceae_MAG_01__testmultiplegenomes.RAST.CDS.1265 and (Peptostreptococcaceae_MAG_01__testmultiplegenomes.RAST.CDS.330 or Peptostreptococcaceae_MAG_01__testmultiplegenomes.RAST.CDS.1634) and (Peptostreptococcaceae_MAG_01__testmultiplegenomes.RAST.CDS.1820 or Peptostreptococcaceae_MAG_01__testmultiplegenomes.RAST.CDS.1620) and Peptostreptococcaceae_MAG_01__testmultiplegenomes.RAST.CDS.2053.
- UDP-glucose + 1,2-Diisotetradecanoyl-sn-glycerol <=> UDP + Monoglucosyl-1,2 diisotetradecanoylglycerol in the cytosol_0. isotetradecanoyl-UDP-glucosyltransferase (monoglucosyl), encoded by Peptostreptococcaceae_MAG_01__testmultiplegenomes.RAST.CDS.761.
- UDP-glucose + Monoglucosyl-1,2 diisotetradecanoylglycerol <=> UDP + Diglucosyl-1,2 diisotetradecanoylglycerol in the cytosol_0. isotetradecanoyl-UDP-glucosyltransferase (diglucosyl), encoded by Peptostreptococcaceae_MAG_01__testmultiplegenomes.RAST.CDS.761.
- (R)-3-hydroxy-cis-dodec-5-enoyl-[acyl-carrier protein] <=> H2O + trans-3-cis-5-dodecenoyl-[acyl-carrier protein] in the cytosol_0. 3-hydroxyacyl-[acyl-carrier-protein] dehydratase (n-C12:1) (EC 4.2.1.61), encoded by Peptostreptococcaceae_MAG_01__testmultiplegenomes.RAST.CDS.164.
- O2 + 4 H+ + 4 Cytochrome c2+ => 2 H2O + 4 Cytochrome c3+ in the cytosol_0. Ferrocytochrome-c:oxygen oxidoreductase (EC 1.7.2.1, 1.9.3.1), encoded by Peptostreptococcaceae_MAG_01__testmultiplegenomes.RAST.CDS.1338 or Peptostreptococcaceae_MAG_01__testmultiplegenomes.RAST.CDS.1337 or (Peptostreptococcaceae_MAG_01__testmultiplegenomes.RAST.CDS.1773 or Peptostreptococcaceae_MAG_01__testmultiplegenomes.RAST.CDS.1339).
- 14-methyl-3-hydroxy-hexa-decanoyl-ACP <=> H2O + 14-methyl-trans-hexa-dec-2-enoyl-ACP in the cytosol_0. 14-methyl-3-hydroxy-hexa-decanoyl-ACP hydro-lyase (EC 4.2.1.0), encoded by Peptostreptococcaceae_MAG_01__testmultiplegenomes.RAST.CDS.164.
- H2O + NAD + Aminoacetaldehyde => NADH + Glycine + 2 H+ in the cytosol_0. aldehyde dehydrogenase (aminoacetaldehyde, NAD), encoded by Peptostreptococcaceae_MAG_01__testmultiplegenomes.RAST.CDS.2237.
- H2O + Ala-Leu => L-Alanine + L-Leucine in the cytosol_0. aminopeptidase (EC 3.4.13.18), encoded by Peptostreptococcaceae_MAG_01__testmultiplegenomes.RAST.CDS.1289.
- 15-methyl-3-hydroxy-hexa-decanoyl-ACP <=> H2O + 15-methyl-trans-hexa-dec-2-enoyl-ACP in the cytosol_0. 15-methyl-3-hydroxy-hexa-decanoyl-ACP hydro-lyase (EC 4.2.1.0), encoded by Peptostreptococcaceae_MAG_01__testmultiplegenomes.RAST.CDS.164.
- => Protein biosynthesis in the cytosol_0. Protein biosynthesis, encoded by (Peptostreptococcaceae_MAG_01__testmultiplegenomes.RAST.CDS.1547 and Peptostreptococcaceae_MAG_01__testmultiplegenomes.RAST.CDS.1570 and Peptostreptococcaceae_MAG_01__testmultiplegenomes.RAST.CDS.872 and Peptostreptococcaceae_MAG_01__testmultiplegenomes.RAST.CDS.541 and Peptostreptococcaceae_MAG_01__testmultiplegenomes.RAST.CDS.1650 and Peptostreptococcaceae_MAG_01__testmultiplegenomes.RAST.CDS.236 and Peptostreptococcaceae_MAG_01__testmultiplegenomes.RAST.CDS.984 and (Peptostreptococcaceae_MAG_01__testmultiplegenomes.RAST.CDS.331 or Peptostreptococcaceae_MAG_01__testmultiplegenomes.RAST.CDS.1633) and (Peptostreptococcaceae_MAG_01__testmultiplegenomes.RAST.CDS.1330 or Peptostreptococcaceae_MAG_01__testmultiplegenomes.RAST.CDS.461) and Peptostreptococcaceae_MAG_01__testmultiplegenomes.RAST.CDS.1846 and Peptostreptococcaceae_MAG_01__testmultiplegenomes.RAST.CDS.1287 and Peptostreptococcaceae_MAG_01__testmultiplegenomes.RAST.CDS.1548 and (Peptostreptococcaceae_MAG_01__testmultiplegenomes.RAST.CDS.2066 or Peptostreptococcaceae_MAG_01__testmultiplegenomes.RAST.CDS.1501) and Peptostreptococcaceae_MAG_01__testmultiplegenomes.RAST.CDS.733 and Peptostreptococcaceae_MAG_01__testmultiplegenomes.RAST.CDS.1925 and (Peptostreptococcaceae_MAG_01__testmultiplegenomes.RAST.CDS.2159 or Peptostreptococcaceae_MAG_01__testmultiplegenomes.RAST.CDS.154) and Peptostreptococcaceae_MAG_01__testmultiplegenomes.RAST.CDS.1228 and (Peptostreptococcaceae_MAG_01__testmultiplegenomes.RAST.CDS.1514 or Peptostreptococcaceae_MAG_01__testmultiplegenomes.RAST.CDS.1769) and Peptostreptococcaceae_MAG_01__testmultiplegenomes.RAST.CDS.1345 and Peptostreptococcaceae_MAG_01__testmultiplegenomes.RAST.CDS.2158 and Peptostreptococcaceae_MAG_01__testmultiplegenomes.RAST.CDS.1768 and Peptostreptococcaceae_MAG_01__testmultiplegenomes.RAST.CDS.1464 and Peptostreptococcaceae_MAG_01__testmultiplegenomes.RAST.CDS.269 and Peptostreptococcaceae_MAG_01__testmultiplegenomes.RAST.CDS.601 and Peptostreptococcaceae_MAG_01__testmultiplegenomes.RAST.CDS.1652 and (Peptostreptococcaceae_MAG_01__testmultiplegenomes.RAST.CDS.1825 or Peptostreptococcaceae_MAG_01__testmultiplegenomes.RAST.CDS.358) and Peptostreptococcaceae_MAG_01__testmultiplegenomes.RAST.CDS.1290) or Peptostreptococcaceae_MAG_01__testmultiplegenomes.RAST.CDS.1843 or Peptostreptococcaceae_MAG_01__testmultiplegenomes.RAST.CDS.2098.
- UDP-glucose + 1,2-Diacyl-sn-glycerol dioctadecanoyl <=> UDP + Monoglucosyl-1,2 distearoylglycerol in the cytosol_0. stearoyl-UDP-glucosyltransferase (monoglucosyl), encoded by Peptostreptococcaceae_MAG_01__testmultiplegenomes.RAST.CDS.761.
- UDP-glucose + Monoglucosyl-1,2 distearoylglycerol <=> UDP + Diglucosyl-1,2 distearoylglycerol in the cytosol_0. stearoyl-UDP-glucosyltransferase (diglucosyl), encoded by Peptostreptococcaceae_MAG_01__testmultiplegenomes.RAST.CDS.761.
- NADP + GDP-L-rhamnose <=> NADPH + H+ + GDP-4-oxo-L-rhamnose in the cytosol_0. dTDP-6-deoxy-L-mannose:NADP+ 4-oxidoreductase (EC 1.1.1.133), encoded by Peptostreptococcaceae_MAG_01__testmultiplegenomes.RAST.CDS.2165.
- H2O + NAD + Glyoxalate <=> NADH + 2 H+ + Oxalate in the cytosol_0. aldehyde dehydrogenase (glyoxylate, NAD), encoded by Peptostreptococcaceae_MAG_01__testmultiplegenomes.RAST.CDS.2237.
- H2O + N-Acetyl-D-glucosamine(anhydrous)N-Acetylmuramyl-tripeptide <=> L-alanine-D-glutamate-meso-2,6-diaminoheptanedioate + N-Acetyl-D-glucosamine(anhydrous)N-Acetylmuramic acid in the cytosol_0. N-Acetyl-D-glucosamine(anhydrous)N-Acetylmuramyl-tripeptide amidase, encoded by Peptostreptococcaceae_MAG_01__testmultiplegenomes.RAST.CDS.473 or Peptostreptococcaceae_MAG_01__testmultiplegenomes.RAST.CDS.18 or Peptostreptococcaceae_MAG_01__testmultiplegenomes.RAST.CDS.987 or Peptostreptococcaceae_MAG_01__testmultiplegenomes.RAST.CDS.698 or Peptostreptococcaceae_MAG_01__testmultiplegenomes.RAST.CDS.1921 or Peptostreptococcaceae_MAG_01__testmultiplegenomes.RAST.CDS.2108 or Peptostreptococcaceae_MAG_01__testmultiplegenomes.RAST.CDS.932 or Peptostreptococcaceae_MAG_01__testmultiplegenomes.RAST.CDS.1546 or Peptostreptococcaceae_MAG_01__testmultiplegenomes.RAST.CDS.518 or Peptostreptococcaceae_MAG_01__testmultiplegenomes.RAST.CDS.34 or Peptostreptococcaceae_MAG_01__testmultiplegenomes.RAST.CDS.63.